SRR22360818_bin.14 (ParkinsonLab/Chicken_microbiome), a genome-scale metabolic model of an organism or community that the file does not name: subsystems with one or two reactions (part 2 of 2)
The model file names no subsystems; reactions are grouped by the subsystem or pathway that their identifiers have in BiGG, VMH, KEGG or MetaCyc, so a group may be only a fragment of its pathway.

reductive glycine pathway of autotrophic CO2 fixation
- NADP + 5-10-Methylenetetrahydrofolate <=> NADPH + 5-10-Methenyltetrahydrofolate in the cytosol. 5,10-methylenetetrahydrofolate:NADP+ oxidoreductase (EC 1.5.1.5), encoded by k141_68886_394_1227.
- H2O + 5-10-Methenyltetrahydrofolate <=> H+ + 10-Formyltetrahydrofolate in the cytosol. 5,10-Methenyltetrahydrofolate 5-hydrolase(decyclizing) (EC 3.5.4.9), encoded by k141_68886_394_1227.

LWP-GS
- NADP + 5-10-Methylenetetrahydrofolate <=> NADPH + 5-10-Methenyltetrahydrofolate in the cytosol. 5,10-methylenetetrahydrofolate:NADP+ oxidoreductase (EC 1.5.1.5), encoded by k141_68886_394_1227.
- H2O + 5-10-Methenyltetrahydrofolate <=> H+ + 10-Formyltetrahydrofolate in the cytosol. 5,10-Methenyltetrahydrofolate 5-hydrolase(decyclizing) (EC 3.5.4.9), encoded by k141_68886_394_1227.

xanthine and xanthosine salvage
- PRPP + Guanine => H+ + PPi + GMP in the cytosol. GMP:diphosphate 5-phospho-alpha-D-ribosyltransferase (EC 2.4.2.8), encoded by k141_2804_500_1033.
- PRPP + XAN => H+ + PPi + XMP in the cytosol. XMP:pyrophosphate phosphoribosyltransferase (EC 2.4.2.8), encoded by k141_2804_500_1033.

aminopropanol phosphate biosynthesis II
- NAD + L-Threonine => H+ + NADH + L-2-Amino-acetoacetate in the cytosol. L-Threonine:NAD+ oxidoreductase (EC 1.1.1.103), encoded by k141_3575_28_1266.

L-threonine degradation III (to methylglyoxal)
- NAD + L-Threonine => H+ + NADH + L-2-Amino-acetoacetate in the cytosol. L-Threonine:NAD+ oxidoreductase (EC 1.1.1.103), encoded by k141_3575_28_1266.

L-threonine degradation II
- NAD + L-Threonine => H+ + NADH + L-2-Amino-acetoacetate in the cytosol. L-Threonine:NAD+ oxidoreductase (EC 1.1.1.103), encoded by k141_3575_28_1266.

Calvin-Benson-Bassham cycle
- ATP + 3-Phosphoglycerate <=> ADP + 1,3-Bisphospho-D-glycerate in the cytosol. ATP:3-phospho-D-glycerate 1-phosphotransferase (EC 2.7.2.3), encoded by k141_22198_37_1089.

D-galacturonate degradation I
- ATP + 2-keto-3-deoxygluconate => H+ + ADP + 2-Keto-3-deoxy-6-phosphogluconate in the cytosol. ATP:2-dehydro-3-deoxy-D-gluconate 6-phosphotransferase (EC 2.7.1.178, 2.7.1.45), encoded by k141_43129_240_1148.
- ATP + 2-keto-3-deoxygluconate => H+ + ADP + 2-Dehydro-3-deoxy-D-galactonate 6-phosphate in the cytosol. ATP:2-dehydro-3-deoxy-D-gluconate 6-phosphotransferase (EC 2.7.1.178, 2.7.1.45), encoded by k141_43129_240_1148.

alginate degradation
- ATP + 2-keto-3-deoxygluconate => H+ + ADP + 2-Keto-3-deoxy-6-phosphogluconate in the cytosol. ATP:2-dehydro-3-deoxy-D-gluconate 6-phosphotransferase (EC 2.7.1.178, 2.7.1.45), encoded by k141_43129_240_1148.
- ATP + 2-keto-3-deoxygluconate => H+ + ADP + 2-Dehydro-3-deoxy-D-galactonate 6-phosphate in the cytosol. ATP:2-dehydro-3-deoxy-D-gluconate 6-phosphotransferase (EC 2.7.1.178, 2.7.1.45), encoded by k141_43129_240_1148.

D-fructuronate degradation
- ATP + 2-keto-3-deoxygluconate => H+ + ADP + 2-Keto-3-deoxy-6-phosphogluconate in the cytosol. ATP:2-dehydro-3-deoxy-D-gluconate 6-phosphotransferase (EC 2.7.1.178, 2.7.1.45), encoded by k141_43129_240_1148.
- ATP + 2-keto-3-deoxygluconate => H+ + ADP + 2-Dehydro-3-deoxy-D-galactonate 6-phosphate in the cytosol. ATP:2-dehydro-3-deoxy-D-gluconate 6-phosphotransferase (EC 2.7.1.178, 2.7.1.45), encoded by k141_43129_240_1148.

2-deoxy-D-glucose 6-phosphate degradation
- NAD + 2-keto-3-deoxygluconate <=> H+ + NADH + 2,5-Diketo-3-deoxy-D-gluconate in the cytosol. 2-Dehydro-3-deoxy-D-gluconate:NAD+ 5-oxidoreductase (EC 1.1.1.125), encoded by k141_66778_497_1327 or k141_70263_1944_1108.
- NAD + 2-Deoxy-D-gluconate <=> H+ + NADH + 3-Dehydro-2-deoxy-D-gluconate in the cytosol. 2-deoxy-D-gluconate 3-dehydrogenase (EC 1.1.1.125), encoded by k141_66778_497_1327 or k141_70263_1944_1108.

methylamine degradation II
- ATP + L-Glutamate + Methanamine => H+ + ADP + Phosphate + N5-Methyl-L-glutamine in the cytosol. L-Glutamate:methylamine ligase (ADP-forming) (EC 6.3.4.12), encoded by k141_29521_1158_1.

trehalose degradation VI (periplasmic)
- D-Glucose <=> beta-D-Glucose in the cytosol. D-glucose 1-epimerase (EC 5.1.3.3), encoded by k141_40836_942_7.
- beta D-Galactose <=> Galactose in the cytosol. aldose-1-epimerase (EC 5.1.3.3), encoded by k141_40836_942_7.

D-galactose degradation I (Leloir pathway)
- D-Glucose <=> beta-D-Glucose in the cytosol. D-glucose 1-epimerase (EC 5.1.3.3), encoded by k141_40836_942_7.
- beta D-Galactose <=> Galactose in the cytosol. aldose-1-epimerase (EC 5.1.3.3), encoded by k141_40836_942_7.

purine nucleobases degradation I (anaerobic)
- H2O + 5-10-Methenyltetrahydrofolate <=> H+ + 10-Formyltetrahydrofolate in the cytosol. 5,10-Methenyltetrahydrofolate 5-hydrolase(decyclizing) (EC 3.5.4.9), encoded by k141_68886_394_1227.
- H+ + Phosphate + Glycine + trdrd => H2O + NH3 + Acetylphosphate + trdox in the cytosol. acetyl-phosphate ammonia:thioredoxin disulfide oxidoreductase(glycine-forming) (EC 1.21.4.2), no gene assigned.

tetrahydrofolate salvage from 5,10-methenyltetrahydrofolate
- H2O + 5-10-Methenyltetrahydrofolate <=> H+ + 10-Formyltetrahydrofolate in the cytosol. 5,10-Methenyltetrahydrofolate 5-hydrolase(decyclizing) (EC 3.5.4.9), encoded by k141_68886_394_1227.

chorismate biosynthesis from 3-dehydroquinate
- Phosphoenolpyruvate + 3-phosphoshikimate <=> Phosphate + 5-O--1-Carboxyvinyl-3-phosphoshikimate in the cytosol. Phosphoenolpyruvate:3-phosphoshikimate 5-O-(1-carboxyvinyl)-transferase (EC 2.5.1.19), encoded by k141_23390_967_2.
- 5-O--1-Carboxyvinyl-3-phosphoshikimate => Phosphate + Chorismate in the cytosol. 5-O-(1-Carboxyvinyl)-3-phosphoshikimate phosphate-lyase (chorismate-forming) (EC 4.2.3.5, 4.6.1.4), encoded by k141_52523_1223_201.

L-methionine biosynthesis I
- L-Homoserine + Succinyl-CoA => CoA + O-Succinyl-L-homoserine in the cytosol. Succinyl-CoA:L-homoserine O-succinyltransferase (EC 2.3.1.46), encoded by k141_12051_1170_259.

heparin degradation
- H2O + N-Sulfo-D-glucosamine => Sulfate + GLUM in the cytosol. N-Sulfo-D-glucosamine sulfohydrolase (EC 3.10.1.1), encoded by k141_44679_1660_299.
- H2O + N-Sulfo-D-glucosamine => Sulfate + beta-D-Glucosamine in the cytosol. N-Sulfo-D-glucosamine sulfohydrolase (EC 3.10.1.1), encoded by k141_44679_1660_299.

heparan sulfate degradation
- H2O + N-Sulfo-D-glucosamine => Sulfate + GLUM in the cytosol. N-Sulfo-D-glucosamine sulfohydrolase (EC 3.10.1.1), encoded by k141_44679_1660_299.
- H2O + N-Sulfo-D-glucosamine => Sulfate + beta-D-Glucosamine in the cytosol. N-Sulfo-D-glucosamine sulfohydrolase (EC 3.10.1.1), encoded by k141_44679_1660_299.

CMP-legionaminate biosynthesis I
- D-Glucosamine1-phosphate <=> D-Glucosamine phosphate in the cytosol. D-Glucosamine 1-phosphate 1,6-phosphomutase (EC 5.4.2.10), encoded by k141_65755_1548_472 or k141_73591_2_1063.

UDP-N-acetyl-D-glucosamine biosynthesis I
- D-Glucosamine1-phosphate <=> D-Glucosamine phosphate in the cytosol. D-Glucosamine 1-phosphate 1,6-phosphomutase (EC 5.4.2.10), encoded by k141_65755_1548_472 or k141_73591_2_1063.

chitin derivatives degradation
- N-Acetyl-D-glucosamine 6-phosphate <=> N-Acetyl-D-glucosamine1-phosphate in the cytosol. N-Acetyl-D-glucosamine 1-phosphate 1,6-phosphomutase (EC 5.4.2.3, 2.7.5.2), encoded by k141_65755_1548_472 or k141_73591_2_1063.

lactate biosynthesis (archaea)
- L-Fuculose1-phosphate <=> Glycerone-phosphate + L-Lactaldehyde in the cytosol. L-Fuculose-1-phosphate lactaldehyde-lyase (EC 4.1.2.17), encoded by k141_78827_1825_1175.

L-lysine biosynthesis I
- Pyruvate + L-Aspartate4-semialdehyde => H2O + H+ + (2S,4S)-4-Hydroxy-2,3,4,5-tetrahydrodipicolinate in the cytosol. L-Aspartate-4-semialdehyde hydro-lyase (adding pyruvate and cyclizing) (EC 4.3.3.7, 4.2.1.52), encoded by k141_2206_128_1000.

L-lysine biosynthesis II
- Pyruvate + L-Aspartate4-semialdehyde => H2O + H+ + (2S,4S)-4-Hydroxy-2,3,4,5-tetrahydrodipicolinate in the cytosol. L-Aspartate-4-semialdehyde hydro-lyase (adding pyruvate and cyclizing) (EC 4.3.3.7, 4.2.1.52), encoded by k141_2206_128_1000.

L-lysine biosynthesis III
- Pyruvate + L-Aspartate4-semialdehyde => H2O + H+ + (2S,4S)-4-Hydroxy-2,3,4,5-tetrahydrodipicolinate in the cytosol. L-Aspartate-4-semialdehyde hydro-lyase (adding pyruvate and cyclizing) (EC 4.3.3.7, 4.2.1.52), encoded by k141_2206_128_1000.

L-lysine biosynthesis VI
- Pyruvate + L-Aspartate4-semialdehyde => H2O + H+ + (2S,4S)-4-Hydroxy-2,3,4,5-tetrahydrodipicolinate in the cytosol. L-Aspartate-4-semialdehyde hydro-lyase (adding pyruvate and cyclizing) (EC 4.3.3.7, 4.2.1.52), encoded by k141_2206_128_1000.

dipicolinate biosynthesis
- Pyruvate + L-Aspartate4-semialdehyde => H2O + H+ + (2S,4S)-4-Hydroxy-2,3,4,5-tetrahydrodipicolinate in the cytosol. L-Aspartate-4-semialdehyde hydro-lyase (adding pyruvate and cyclizing) (EC 4.3.3.7, 4.2.1.52), encoded by k141_2206_128_1000.

glycerol degradation III
- H+ + NADH + Propanal <=> NAD + Optal in the cytosol. Propane-1,3-diol:NAD+ 1-oxidoreductase (EC 1.1.1.1), encoded by k141_3575_28_1266.
- NAD + 1,3-Propanediol <=> H+ + NADH + 3-Hydroxypropanal in the cytosol. propane-1,3-diol:NAD+ 1-oxidoreductase (EC 1.1.1.202), encoded by k141_3575_28_1266.

phenylacetate degradation I (aerobic)
- ATP + CoA + PACT => AMP + 2 H+ + PPi + Phenylacetyl-CoA in the cytosol. Phenylacetate:CoA ligase (EC 6.2.1.30, 6.2.1.21), encoded by k141_4331_1016_6 or k141_73452_2_1261.

phenylacetate degradation II (anaerobic)
- ATP + CoA + PACT => AMP + 2 H+ + PPi + Phenylacetyl-CoA in the cytosol. Phenylacetate:CoA ligase (EC 6.2.1.30, 6.2.1.21), encoded by k141_4331_1016_6 or k141_73452_2_1261.

m-cresol degradation
- NAD + 2-phenylethanol <=> H+ + NADH + alpha-Tolualdehyde in the cytosol. Phenylethylalcohol:NAD+ oxidoreductase (EC 1.1.1.1), encoded by k141_3575_28_1266.
- NAD + Tyrosol <=> H+ + NADH + 4-Hydroxyphenylacetaldehyde in the cytosol. 4-Hydroxyphenylethanol:NAD+ oxidoreductase (EC 1.1.1.1), encoded by k141_3575_28_1266.

1,3-dimethylbenzene degradation to 3-methylbenzoate
- NAD + 2-phenylethanol <=> H+ + NADH + alpha-Tolualdehyde in the cytosol. Phenylethylalcohol:NAD+ oxidoreductase (EC 1.1.1.1), encoded by k141_3575_28_1266.
- NAD + Tyrosol <=> H+ + NADH + 4-Hydroxyphenylacetaldehyde in the cytosol. 4-Hydroxyphenylethanol:NAD+ oxidoreductase (EC 1.1.1.1), encoded by k141_3575_28_1266.

1,4-dimethylbenzene degradation to 4-methylbenzoate
- NAD + 2-phenylethanol <=> H+ + NADH + alpha-Tolualdehyde in the cytosol. Phenylethylalcohol:NAD+ oxidoreductase (EC 1.1.1.1), encoded by k141_3575_28_1266.
- NAD + Tyrosol <=> H+ + NADH + 4-Hydroxyphenylacetaldehyde in the cytosol. 4-Hydroxyphenylethanol:NAD+ oxidoreductase (EC 1.1.1.1), encoded by k141_3575_28_1266.

3-chlorotoluene degradation II
- NAD + 2-phenylethanol <=> H+ + NADH + alpha-Tolualdehyde in the cytosol. Phenylethylalcohol:NAD+ oxidoreductase (EC 1.1.1.1), encoded by k141_3575_28_1266.
- NAD + Tyrosol <=> H+ + NADH + 4-Hydroxyphenylacetaldehyde in the cytosol. 4-Hydroxyphenylethanol:NAD+ oxidoreductase (EC 1.1.1.1), encoded by k141_3575_28_1266.

2,5-xylenol and 3,5-xylenol degradation
- NAD + 2-phenylethanol <=> H+ + NADH + alpha-Tolualdehyde in the cytosol. Phenylethylalcohol:NAD+ oxidoreductase (EC 1.1.1.1), encoded by k141_3575_28_1266.
- NAD + Tyrosol <=> H+ + NADH + 4-Hydroxyphenylacetaldehyde in the cytosol. 4-Hydroxyphenylethanol:NAD+ oxidoreductase (EC 1.1.1.1), encoded by k141_3575_28_1266.

toluene degradation to benzoate
- NAD + 2-phenylethanol <=> H+ + NADH + alpha-Tolualdehyde in the cytosol. Phenylethylalcohol:NAD+ oxidoreductase (EC 1.1.1.1), encoded by k141_3575_28_1266.
- NAD + Tyrosol <=> H+ + NADH + 4-Hydroxyphenylacetaldehyde in the cytosol. 4-Hydroxyphenylethanol:NAD+ oxidoreductase (EC 1.1.1.1), encoded by k141_3575_28_1266.

glucose degradation (oxidative)
- ATP + 2-Dehydro-D-gluconate => ADP + 6-Phospho-2-dehydro-D-gluconate in the cytosol. ATP:2-dehydro-D-gluconate 6-phosphate (EC 2.7.1.13), encoded by k141_43129_243_1151.

3-dehydroquinate biosynthesis I
- DAHP => Phosphate + 5-Dehydroquinate in the cytosol. 2-Dehydro-3-deoxy-D-arabino-heptonate 7-phosphate phosphate-lyase (cyclyzing) (EC 4.2.3.4, 4.6.1.3), encoded by k141_57389_408_1256.

galactitol degradation
- ATP + D-Tagatose 6-phosphate => H+ + ADP + D-Tagatose 1,6-biphosphate in the cytosol. ATP:D-tagatose-6-phosphate 1-phosphotransferase (EC 2.7.1.11), encoded by k141_29549_1308_352.

lactose and galactose degradation I
- ATP + D-Tagatose 6-phosphate => H+ + ADP + D-Tagatose 1,6-biphosphate in the cytosol. ATP:D-tagatose-6-phosphate 1-phosphotransferase (EC 2.7.1.11), encoded by k141_29549_1308_352.

fructose degradation
- ATP + D-Tagatose 6-phosphate => H+ + ADP + D-Tagatose 1,6-biphosphate in the cytosol. ATP:D-tagatose-6-phosphate 1-phosphotransferase (EC 2.7.1.11), encoded by k141_29549_1308_352.

N-acetyl-D-galactosamine degradation
- ATP + D-Tagatose 6-phosphate => H+ + ADP + D-Tagatose 1,6-biphosphate in the cytosol. ATP:D-tagatose-6-phosphate 1-phosphotransferase (EC 2.7.1.11), encoded by k141_29549_1308_352.

D-galactosamine and N-acetyl-D-galactosamine degradation
- ATP + D-Tagatose 6-phosphate => H+ + ADP + D-Tagatose 1,6-biphosphate in the cytosol. ATP:D-tagatose-6-phosphate 1-phosphotransferase (EC 2.7.1.11), encoded by k141_29549_1308_352.

L-proline biosynthesis I
- H+ + NADPH + L-Glutamyl 5-phosphate => NADP + Phosphate + L-Glutamate5-semialdehyde in the cytosol. L-glutamate-5-semialdehyde:NADP+ 5-oxidoreductase (phosphorylating) (EC 1.2.1.41), encoded by k141_27480_986_3.
- NADPH + L-Glutamyl 1-phosphate => NADP + Phosphate + L-Glutamate1-semialdehyde in the cytosol. (S)-4-Amino-5-oxopentanoate:NADP+ 5-oxidoreductase (EC 1.2.1.41), encoded by k141_27480_986_3.

D-galactonate degradation
- ATP + 2-Dehydro-3-deoxy-D-galactonate => H+ + ADP + 2-Dehydro-3-deoxy-D-galactonate 6-phosphate in the cytosol. ATP:2-dehydro-3-deoxy-galactonokinase (EC 2.7.1.178, 2.7.1.58), encoded by k141_43129_240_1148.

L-glucose degradation
- ATP + 2-Dehydro-3-deoxy-D-galactonate => H+ + ADP + 2-Dehydro-3-deoxy-D-galactonate 6-phosphate in the cytosol. ATP:2-dehydro-3-deoxy-galactonokinase (EC 2.7.1.178, 2.7.1.58), encoded by k141_43129_240_1148.

S-methyl-5-thio-alpha-D-ribose 1-phosphate degradation I
- methylthioribose-1-phosphate <=> methylthioribulose-1-phosphate in the cytosol. 5-Methylthio-5-deoxy-D-ribose-1-phosphate ketol-isomerase (EC 5.3.1.23), encoded by k141_4242_1025_66.
- 5-Deoxyribose-1-phosphate <=> 5-deoxy-D-ribulose-1-phosphate-c0 in the cytosol. S-methyl-5-thioribose-1-phosphate isomerase (EC 5.3.1.23), encoded by k141_4242_1025_66.

S-methyl-5-thio-alpha-D-ribose 1-phosphate degradation II
- methylthioribose-1-phosphate <=> methylthioribulose-1-phosphate in the cytosol. 5-Methylthio-5-deoxy-D-ribose-1-phosphate ketol-isomerase (EC 5.3.1.23), encoded by k141_4242_1025_66.
- 5-Deoxyribose-1-phosphate <=> 5-deoxy-D-ribulose-1-phosphate-c0 in the cytosol. S-methyl-5-thioribose-1-phosphate isomerase (EC 5.3.1.23), encoded by k141_4242_1025_66.

5'-deoxyadenosine degradation II
- methylthioribose-1-phosphate <=> methylthioribulose-1-phosphate in the cytosol. 5-Methylthio-5-deoxy-D-ribose-1-phosphate ketol-isomerase (EC 5.3.1.23), encoded by k141_4242_1025_66.
- 5-Deoxyribose-1-phosphate <=> 5-deoxy-D-ribulose-1-phosphate-c0 in the cytosol. S-methyl-5-thioribose-1-phosphate isomerase (EC 5.3.1.23), encoded by k141_4242_1025_66.

S-methyl-5-thio-alpha-D-ribose 1-phosphate degradation III
- methylthioribose-1-phosphate <=> methylthioribulose-1-phosphate in the cytosol. 5-Methylthio-5-deoxy-D-ribose-1-phosphate ketol-isomerase (EC 5.3.1.23), encoded by k141_4242_1025_66.
- 5-Deoxyribose-1-phosphate <=> 5-deoxy-D-ribulose-1-phosphate-c0 in the cytosol. S-methyl-5-thioribose-1-phosphate isomerase (EC 5.3.1.23), encoded by k141_4242_1025_66.

crotonyl-CoA/ethylmalonyl-CoA/hydroxybutyryl-CoA cycle (engineered)
- 4-Hydroxybutyryl-CoA => H2O + 3-Butenoyl-CoA in the cytosol. 4-hydroxybutanoyl-CoA hydro-lyase (EC 4.2.1.120), encoded by k141_71068_1132_2433.
- 4-Hydroxybutyryl-CoA => H2O + Crotonyl-CoA in the cytosol. 4-hydroxybutanoyl-CoA dehydratase (EC 4.2.1.120), encoded by k141_71068_1132_2433.

L-arabinose degradation I
- L-ribulose-5-phosphate <=> D-Xylulose5-phosphate in the cytosol. L-ribulose-5-phosphate 4-epimerase (EC 5.1.3.4), encoded by k141_60270_1872_1186.

L-lyxose degradation
- L-ribulose-5-phosphate <=> D-Xylulose5-phosphate in the cytosol. L-ribulose-5-phosphate 4-epimerase (EC 5.1.3.4), encoded by k141_60270_1872_1186.

L-ascorbate degradation I (bacterial, anaerobic)
- L-ribulose-5-phosphate <=> D-Xylulose5-phosphate in the cytosol. L-ribulose-5-phosphate 4-epimerase (EC 5.1.3.4), encoded by k141_60270_1872_1186.

L-ascorbate degradation II (bacterial, aerobic)
- L-ribulose-5-phosphate <=> D-Xylulose5-phosphate in the cytosol. L-ribulose-5-phosphate 4-epimerase (EC 5.1.3.4), encoded by k141_60270_1872_1186.

ATP-driven transport
- H2O [cytosol] + ATP [cytosol] + L-Lysine [extracellular space] => H+ [cytosol] + ADP [cytosol] + Phosphate [cytosol] + L-Lysine [cytosol]. ATP phosphohydrolase (polar-amino-acid-importing) (EC 3.6.3.21), encoded by k141_10133_322_1074.
- H2O [cytosol] + ATP [cytosol] + L-Arginine [extracellular space] => H+ [cytosol] + ADP [cytosol] + Phosphate [cytosol] + L-Arginine [cytosol]. ATP phosphohydrolase (polar-amino-acid-importing) (EC 3.6.3.21, 3.A.1.3.-), encoded by k141_10133_328_1080.

ORN transport
- H2O [cytosol] + ATP [cytosol] + Ornithine [extracellular space] => H+ [cytosol] + ADP [cytosol] + Phosphate [cytosol] + Ornithine [cytosol]. ornithine transport via ABC system (EC 3.6.3.21), encoded by k141_10133_328_1080.

Transport, mitochondria
- L-Alanine [extracellular space] + Na+ [extracellular space] <=> L-Alanine [cytosol] + Na+ [cytosol]. Alanine-Sodium symporter, encoded by k141_4303_15_1202.

tRNA charging
- ATP + L-Arginine + tRNA(Arg) <=> AMP + H+ + PPi + L-Arginyl-tRNA in the cytosol. L-Arginine:tRNA(Arg) ligase (AMP-forming) (EC 6.1.1.19), encoded by k141_52925_160_1374.

cob(II)yrinate a,c-diamide biosynthesis I (early cobalt insertion)
- S-Adenosyl-L-methionine + Cobalt-precorrin 5B <=> S-Adenosyl-homocysteine + Cobalt-precorrin 6 in the cytosol. S-adenosyl-L-methionine:cobalt-precorrin-5B (C1)-methyltransferase (EC 2.1.1.195), encoded by k141_58070_275_1306.

L-malate degradation I
- H+ + L-Malate => CO2 + L-Lactate in the cytosol. malolactic enzyme (EC 4.1.1.101), encoded by k141_35858_315_1484.

Transport, Vacuolar
- H+ [extracellular space] + L-Isoleucine [cytosol] => H+ [cytosol] + L-Isoleucine [extracellular space]. L-isoleucine transport in via proton antiport (vacuolar), encoded by k141_52336_1_1086.

thiazole component of thiamine diphosphate biosynthesis II
- 1-deoxy-D-xylulose5-phosphate + Iminoglycine + C-terminal Gly-NH-CH(2)-C(O)SH residue => 2 H2O + (2R,5Z)-4-methyl-5-[2-(phosphonatooxy)ethylidene]-2,5-dihydro-1,3-thiazole-2-carboxylate + C-terminal Gly-Gly residue in the cytosol. thiazole synthase (EC 2.8.1.10), encoded by k141_58158_236_997.

thiazole component of thiamine diphosphate biosynthesis I
- 1-deoxy-D-xylulose5-phosphate + Iminoglycine + C-terminal Gly-NH-CH(2)-C(O)SH residue => 2 H2O + (2R,5Z)-4-methyl-5-[2-(phosphonatooxy)ethylidene]-2,5-dihydro-1,3-thiazole-2-carboxylate + C-terminal Gly-Gly residue in the cytosol. thiazole synthase (EC 2.8.1.10), encoded by k141_58158_236_997.

THIAZOLE-SYN-GS1
- 1-deoxy-D-xylulose5-phosphate + Iminoglycine + C-terminal Gly-NH-CH(2)-C(O)SH residue => 2 H2O + (2R,5Z)-4-methyl-5-[2-(phosphonatooxy)ethylidene]-2,5-dihydro-1,3-thiazole-2-carboxylate + C-terminal Gly-Gly residue in the cytosol. thiazole synthase (EC 2.8.1.10), encoded by k141_58158_236_997.

NADP-RED-FD-NADH
- H+ + NADH + 2 NADP + 2 Reducedferredoxin => NAD + 2 NADPH + 2 Oxidizedferredoxin in the cytosol. Coupled NADP reduction via ferredoxin and NADH (Nfn) (EC 1.6.1.4), encoded by k141_62976_418_1155.

Riboflavin metabolism
- ATP + Riboflavin => H+ + ADP + FMN in the cytosol. ATP:riboflavin 5'-phosphotransferase (EC 2.7.1.26), no gene assigned.
- ATP + FMN <=> PPi + FAD in the cytosol. ATP:FMN adenylyltransferase (EC 2.7.7.2), no gene assigned.

Cysteine and methionine metabolism
- H2O + ATP + L-Methionine => H+ + PPi + Phosphate + S-Adenosyl-L-methionine in the cytosol. ATP:L-methionine S-adenosyltransferase (EC 2.5.1.6), no gene assigned.

Cysteine Metabolism
- H2O + Adenosine 3-5-bisphosphate => AMP + Phosphate in the cytosol. Adenosine 3',5'-bisphosphate 3'-phosphohydrolase (EC 3.1.3.7), no gene assigned.

Pyruvate metabolism
- Pyruvate + CoA => Acetyl-CoA + Formate in the cytosol. Acetyl-CoA:formate C-acetyltransferase (EC 2.3.1.54), no gene assigned.

Alanine, aspartate and glutamate metabolism
- L-Glutamine + D-fructose-6-phosphate <=> L-Glutamate + D-Glucosamine phosphate in the cytosol. L-glutamine:D-fructose-6-phosphate isomerase (deaminating) (EC 2.6.1.16, 5.3.1.19), no gene assigned.
- H2O + NAD + L-Glutamate <=> NH3 + H+ + NADH + 2-Oxoglutarate in the cytosol. L-Glutamate:NAD+ oxidoreductase (deaminating) (EC 1.4.1.2, 1.4.1.3, 1.4.1.4), no gene assigned.

D-Glutamine and D-glutamate metabolism
- L-Glutamate <=> D-Glutamate in the cytosol. glutamate racemase (EC 5.1.1.3), no gene assigned.
- ATP + UDP-N-acetylmuramoyl-L-alanine + D-Glutamate => H+ + ADP + Phosphate + UDP-N-acetylmuramoyl-L-alanyl-D-glutamate in the cytosol. UDP-N-acetylmuramoyl-L-alanine:D-glutamate ligase(ADP-forming) (EC 6.3.2.9), no gene assigned.

Taurine and hypotaurine metabolism
- ATP + Acetate <=> ADP + Acetylphosphate in the cytosol. ATP:acetate phosphotransferase (EC 2.7.2.15, 2.7.2.1), no gene assigned.

superpathway of chorismate metabolism
- H2O + GTP => 2 H+ + Formate + 7,8-Dihydroneopterin 3'-triphosphate in the cytosol. GTP 7,8-8,9-dihydrolase (EC 3.5.4.16), no gene assigned.

beta-Alanine metabolism
- H+ + L-Aspartate => CO2 + beta-Alanine in the cytosol. L-aspartate 1-carboxy-lyase (beta-alanine-forming) (EC 4.1.1.11), no gene assigned.
- L-Alanine + 3-Oxopropanoate <=> Pyruvate + beta-Alanine in the cytosol. L-Alanine:3-oxopropanoate aminotransferase (EC 2.6.1.18), no gene assigned.

Glutathione metabolism
- ATP + L-Glutamate + L-Cysteine => H+ + ADP + Phosphate + gamma-Glutamylcysteine in the cytosol. L-Glutamate:L-cysteine gamma-ligase (ADP-forming) (EC 6.3.2.2), no gene assigned.
- ATP + Glycine + gamma-Glutamylcysteine => H+ + ADP + Phosphate + GSH in the cytosol. gamma-L-Glutamyl-L-cysteine:glycine ligase (ADP-forming) (EC 6.3.2.3), no gene assigned.

Thiamine metabolism
- ATP + Thiamin => AMP + H+ + TPP in the cytosol. ATP:thiamine diphosphotransferase (EC 2.7.6.2), no gene assigned.
- H+ + Pyruvate + Glyceraldehyde3-phosphate => CO2 + 1-deoxy-D-xylulose5-phosphate in the cytosol. 1-Deoxy-D-xylulose-5-phosphate pyruvate-lyase (carboxylating) (EC 2.2.1.7), no gene assigned.

Propanoate metabolism
- NADP + CoA + 3-Oxopropanoate <=> H+ + NADPH + Malonyl-CoA in the cytosol. 3-oxopropanoate:NADP+ oxidoreductase (CoA-malonylating) (EC 1.2.1.18), no gene assigned.

Carbon fixation in photosynthetic organisms
- Phosphate + D-fructose-6-phosphate => H2O + Acetylphosphate + D-Erythrose4-phosphate in the cytosol. D-fructose-6-phosphate D-erythrose-4-phosphate-lyase (adding phosphate; acetyl-phosphate-forming) (EC 4.1.2.22), no gene assigned.

Glycerophospholipid metabolism
- CTP + Glycerol-3-phosphate <=> PPi + CDPglycerol in the cytosol. CTP:sn-glycerol-3-phosphate cytidylyltransferase (EC 2.7.7.39), no gene assigned.

One carbon pool by folate
- NAD + Tetrahydrofolate <=> H+ + NADH + Dihydrofolate in the cytosol. 5,6,7,8-Tetrahydrofolate:NAD+ oxidoreductase (EC 1.5.1.3, 1.5.1.4), no gene assigned.

Pentose and glucuronate interconversions
- ATP + D-Lyxulose => H+ + ADP + D-Xylulose5-phosphate in the cytosol. ATP:D-xylulose 5-phosphotransferase (EC 2.7.1.17), no gene assigned.

L-leucine degradation I
- NAD + CoA + 4MOP => NADH + CO2 + Isovaleryl-CoA in the cytosol. 4-methyl-2-oxopentanoate:NAD+ oxidoreductase (CoA-mehtylpropanoylating) (EC 1.2.1.25), no gene assigned.

Vitamin B6 metabolism
- ATP + Pyridoxol => H+ + ADP + Pyridoxine phosphate in the cytosol. ATP:pyridoxine 5'-phosphotransferase (EC 2.7.1.-, 2.7.1.35), no gene assigned.

Valine, leucine and isoleucine degradation
- 2-Oxoglutarate + L-Isoleucine <=> L-Glutamate + 3MOP in the cytosol. L-Isoleucine:2-oxoglutarate aminotransferase (EC 2.6.1.6, 2.6.1.42), no gene assigned.

L-isoleucine degradation I
- NAD + CoA + 3MOP => NADH + CO2 + 2-Methylbutyryl-CoA in the cytosol. (S)-3-methyl-2-oxopentanoate:NAD+ 2-oxidoreductase (CoA-methylbutanoylating) (EC 1.2.1.25), no gene assigned.

poly(ribitol phosphate) wall teichoic acid biosynthesis I (B. subtilis)
- UDP-N-acetyl-D-mannosamine + Undecaprenyl diphospho N-acetyl-glucosamine <=> UDP + N-Acetyl-beta-D-mannosaminyl-1,4-N-acetyl-D- glucosaminyldiphosphoundecaprenol in the cytosol. UDP-N-acetyl-D-mannosamine:N-acetyl-beta-D-glucosaminyldiphosphoundecaprenol beta-1,4-N-acetylmannosaminyltransferase (EC 2.4.1.187), no gene assigned.

glycine betaine biosynthesis IV (from glycine)
- H+ + S-Adenosyl-homocysteine + BET => S-Adenosyl-L-methionine + Dimethylglycine in the cytosol. S-adenosyl-L-methionine:N,N-dimethylglycine N-methyltransferase (EC 2.1.1.-, 2.1.1.157, 2.1.1.161), no gene assigned.

Methane metabolism
- H2O + 2 Oxidizedferredoxin + CO <=> 3 H+ + CO2 + 2 Reducedferredoxin in the cytosol. carbon-monoxide,water:ferredoxin oxidoreductase (EC 1.2.7.4), no gene assigned.
- NAD + Methanol <=> H+ + NADH + Formaldehyde in the cytosol. methanol:NAD+ oxidoreductase (EC 1.1.1.244), no gene assigned.

enterobacterial common antigen biosynthesis
- UDP-N-acetylglucosamine + Undecaprenylphosphate <=> UMP + Undecaprenyl diphospho N-acetyl-glucosamine in the cytosol. UDP-N-acetyl-D-glucosamine:undecaprenyl-phosphate N-acetyl-D-glucosamine phosphotransferase (EC 2.7.8.33), no gene assigned.

superpathway of phospholipid biosynthesis I (bacteria)
- Glycerol-3-phosphate + strcoa => CoA + 1-octadecanoyl-sn-glycerol 3-phosphate in the cytosol. acyl-CoA:sn-glycerol-3-phosphate 1-O-acyltransferase (EC 2.3.1.15), no gene assigned.

Threonine and Lysine Metabolism
- NH3 + 2 H+ + NADPH + tetrahydrodipicolinate <=> NADP + meso-2,6-Diaminopimelate in the cytosol. diaminopimelate dehydrogenase, no gene assigned.

Streptomycin biosynthesis
- Glucose-1-phosphate <=> beta-D-Glucose 6-phosphate in the cytosol. alpha-D-glucose 1,6-phosphomutase (EC 5.4.2.2, 2.7.5.1), no gene assigned.

Citrate cycle (TCA cycle)
- Acetyl-CoA + Succinate <=> Acetate + Succinyl-CoA in the cytosol. RXN-8807 (EC 2.8.3.18), no gene assigned.

D-Alanine metabolism
- L-Alanine <=> D-Alanine in the cytosol. alanine racemase (EC 5.1.1.10, 5.1.1.1), no gene assigned.

lactose degradation II
- H2O + 3-Ketolactose => beta-D-Glucose + 3-Keto-beta-D-galactose in the cytosol. 3-Ketolactose galactohydrolase (EC 3.2.1.23), no gene assigned.

Transport, Lysosomal
- H+ [extracellular space] + Neu5Ac [extracellular space] <=> H+ [cytosol] + Neu5Ac [cytosol]. N-acetylneuraminate proton symport, no gene assigned.

Glycerolipid metabolism
- H2O + DGDG => Galactose + MGDG in the cytosol. Digalactosyl-diacylglycerol galactohydrolase (EC 3.2.1.22), no gene assigned.

melibiose degradation
- H2O + Melibiose => beta-D-Glucose + alpha-D-Galactose in the cytosol. alpha-D-galactosidase (EC 3.2.1.22), no gene assigned.

Phenylpropanoid biosynthesis
- beta-D-Glucose + Sinapine <=> Choline + 1-O-Sinapoyl-beta-D-glucose in the cytosol. 1-O-(4-Hydroxy-3,5-dimethoxycinnamoyl)-beta-D-glucose:choline 1-O-(4-Hydroxy-3,5-dimethoxycinnamoyl)transferase (EC 2.3.1.91), no gene assigned.